Cecum.out.p_ctg.gfa.seq.fa.len.linear.fa.bin.510 (ParkinsonLab/ChickenGIT_modeling): CMP-legionaminate biosynthesis I
Organism: an organism or community that the file does not name
3 reactions and 2 genes.

1. L-glutamine:D-fructose-6-phosphate isomerase (deaminating), EC 2.6.1.16, 5.3.1.19
   L-Glutamine + D-fructose-6-phosphate <-> L-Glutamate + D-Glucosamine phosphate  (cytosol)
   Genes: sequence_2_31884_30046
   KEGG R00768; MetaNetX MNXR106675

2. L-glutamine:D-fructose-6-phosphate isomerase (deaminating), EC 2.6.1.16, 5.3.1.19
   L-Glutamine + 6-O-phosphonato-beta-D-fructofuranose <-> L-Glutamate + D-Glucosamine phosphate  (cytosol)
   Genes: sequence_2_31884_30046

3. D-Glucosamine 1-phosphate 1,6-phosphomutase, EC 5.4.2.10
   D-Glucosamine1-phosphate <-> D-Glucosamine phosphate  (cytosol)
   Genes: sequence_1_302989_301631
   KEGG R02060; MetaNetX MNXR102526